Organism: Rattus norvegicus
Category: Metabolite Pathway / Metabolic
Propagated by homology from SMP00151

Description:
Phosphatidylethanolamines (PE) are a class of phospholipids that incorporate a phosphoric acid headgroup into a diacylglycerol backbone. They are the second most abundant phospholipid in eukaryotic cell membranes, and contrary to phosphatidylcholine, it is concentrated with phosphatidylserine in the cell membrane's inner leaflet. In the visualization, all enzymes that are dark green in colour are membrane-localized. The first pathway synthesizes phosphatidylethanolamine from ethanolamine via the Kennedy pathway. First, the cytosol-localized enzyme choline/ethanolamine kinase catalyzes the conversion of choline into phosphocholine. Second, choline-phosphate cytidylyltransferase, localized to the endoplasmic reticulum membrane, catalyzes the conversion of phosphocholine to CDP-choline. Last, choline/ethanolaminephosphotransferase catalyzes phosphatidylcholine biosynthesis from CDP-choline. It requires either magnesium or manganese ions as cofactors. Phosphatidylethanolamine is also synthesized from phosphatidylserine at the mitochondrial inner membrane by phosphatidylserine decarboxylase. Phosphatidylserine, itself, is synthesized using a base-exchange reaction with phosphatidylcholine. This reaction is catalyzed by phosphatidylserine synthase which is located in the endoplasmic reticulum membrane.

Reactions and transport:
1. L-Serine + PC(14:1(9Z)/24:1(15Z)) => PS(14:1(9Z)/24:1(15Z)) + Choline; catalysed by Phosphatidylserine synthase 1 (Ptdss1); EC 2.7.8.-
2. Transport: PS(14:1(9Z)/24:1(15Z)) [Endoplasmic Reticulum Membrane] => PS(14:1(9Z)/24:1(15Z)) [Mitochondrial Inner Membrane]
3. PS(14:1(9Z)/24:1(15Z)) => PE(14:1(9Z)/24:1(15Z)) + Carbon dioxide; catalysed by Phosphatidylserine decarboxylase proenzyme, mitochondrial (Pisd)
4. Transport: PE(14:1(9Z)/24:1(15Z)) [Endoplasmic Reticulum Membrane] => PE(14:1(9Z)/24:1(15Z)) [Mitochondrial Inner Membrane]
5. Ethanolamine + Adenosine triphosphate => Adenosine diphosphate + Hydrogen Ion + O-Phosphoethanolamine; catalysed by Choline/ethanolamine kinase (Chka); EC 2.7.1.82
6. Cytidine triphosphate + O-Phosphoethanolamine => CDP-Ethanolamine + Pyrophosphate; catalysed by Ethanolamine-phosphate cytidylyltransferase (Pcyt2); EC 2.7.7.14
7. CDP-Ethanolamine + DG(14:1(9Z)/24:1(15Z)/0:0) => Cytidine monophosphate + PE(14:1(9Z)/24:1(15Z)); catalysed by Cholinephosphotransferase 1 (Chpt1)

Linked pathways:
Phosphatidylcholine Biosynthesis via PC(14:1(9Z)/24:1(15Z))

Proteins:
Phosphatidylserine decarboxylase proenzyme, mitochondrial (Pisd, D3ZAW2); Phosphatidylserine synthase 1 (Ptdss1, Q5PQL5); Ethanolamine-phosphate cytidylyltransferase (Pcyt2, O88637); Choline kinase alpha (Chka, Q01134); Cholinephosphotransferase 1 (Chpt1, Q66H21)

Metabolites:
Adenosine diphosphate; Adenosine triphosphate; CDP-Ethanolamine; Carbon dioxide; Choline; Cytidine monophosphate; Cytidine triphosphate; DG(14:1(9Z)/24:1(15Z)/0:0); Ethanolamine; Hydrogen Ion; L-Serine; O-Phosphoethanolamine; PC(14:1(9Z)/24:1(15Z)); PE(14:1(9Z)/24:1(15Z)); PS(14:1(9Z)/24:1(15Z)); Pyrophosphate

References:
PMID 15057822, PMID 15632090, PMID 22673903, PMID 15489334, PMID 6862014, PMID 2618245

Pathway: Phosphatidylethanolamine Biosynthesis PE(14:1(9Z)/24:1(15Z)) (SMP0087536, PW088555)